Butirosin and neomycin biosynthesis in Streptococcus gallolyticus (strain ATCC BAA-2069)
Subsystem of Path2Models BMID000000141209, a genome-scale metabolic model of Streptococcus gallolyticus (strain ATCC BAA-2069). It holds 1 reaction and 1 gene.
The model assigns no subsystems; reactions are grouped by the KEGG pathway of their KEGG reaction, so a group may be only a fragment of its pathway. Arrows are two-way because the pipeline did not curate directions.

1. ATP:D-glucose 6-phosphotransferase (MNXR2720_i), EC 2.7.1.1, 2.7.1.2
   H(+) + beta-D-glucose 6-phosphate(2-) + ADP ⇌ ATP + D-glucopyranose  (intracellular)
   Genes: SGGBAA2069_c05300